A KEGG organism pathway
Organism: Acetobacter pasteurianus IFO 3283-32 (Prokaryotes > Bacteria > Alphaproteobacteria > Acetobacter)
Genes are placed on KEGG's reference pathway by orthology. The organism may not use every step.

Interactions and regulation (reference wiring, genes placed by orthology)
Key: -> activation, -| inhibition, => induced expression, =| repressed expression, --- binding, -+- dissociation, ..> indirect effect, -/- lost interaction, ... state change.
nifS -> APA32_11940 [TST]/APA32_03780 [TST]
nifS -> sirA
MoeD --- APA32_06140 [moeB]
MoeD -> MoeE
nifS -> APA32_06140 [moeB]

Genes
nifS (APA32_26010): cysteine desulfurase II NifS [K04487; EC 2.8.1.7]
nifS (APA32_26020): cysteine desulfurase I NifS [K04487; EC 2.8.1.7]
APA32_11940: thiosulfate sulfurtransferase [K01011; EC 2.8.1.1, 2.8.1.2]
APA32_03780: thiosulfate sulfurtransferase [K01011; EC 2.8.1.1, 2.8.1.2]
sirA (APA32_14910): two component response regulator [K04085; EC 2.8.1.-]
APA32_25990: tRNA (5-methylaminomethyl-2-thiouridylate)-methyltransferase [K00566; EC 2.8.1.13]
MoeE (APA32_10890): molybdopterin converting factor large subunit MoeE [K03635; EC 2.8.1.12]
APA32_11190: molybdenum cofactor biosynthesis protein A [K03639; EC 4.1.99.22]
MoeD (APA32_10880): molybdopterin converting factor small subunit MoeD [K03636]
APA32_06140: molybdopterin biosynthesis protein MoeB [K21029; EC 2.7.7.80]
moaC (APA32_12190): molybdopterin biosynthesis protein MoaC [K03637; EC 4.6.1.17]
APA32_18430: molybdenum cofactor biosynthesis protein B [K03638; EC 2.7.7.75]
thiS (APA32_11010): thiamine biosynthesis protein ThiS [K03154]

This pathway is Sulfur relay system - Acetobacter pasteurianus IFO 3283-32.
KEGG pathway apz04122
Class: Genetic Information Processing > Folding, sorting and degradation
